Aminobenzoate degradation in Escherichia coli KTE67
Subsystem of AGORA2 Escherichia coli KTE67, a genome-scale metabolic model of Escherichia coli KTE67, version 2.01. It holds 4 reactions and 6 genes.

- 4-hydroxybenzoate + H+ <-> CO2 + Phenol in the cytosol. 4 hydroxybenzoate carboxy lyase phenol forming, encoded by A1U7_RS19595.
- 4-nitrophenyl phosphate(2-) + H2O -> H+ + phosphate + 4-Hydroxynitrobenzene, p-Nitrophenol in the cytosol. 4-Nitrophenyl phosphate phosphohydrolase (EC 3.1.3.1, 3.1.3.2, 3.1.3.41), encoded by (A1U7_RS16585 or WP_001304842.1) or WP_000114254.1.
- anthranilate + ATP <-> N-Adenylylanthranilate + Diphosphate in the cytosol. ATP:anthranilate N-adenylyltransferase, encoded by A1U7_RS17695.
- Benzamide + H2O -> benzoate + Ammonium in the cytosol. Acylamide aminohydrolase (EC 3.5.1.4), encoded by A1U7_RS17105.

Genes: A1U7_RS19595, A1U7_RS16585, WP_001304842.1, WP_000114254.1, A1U7_RS17695, A1U7_RS17105